Benzoxazinoid biosynthesis in Corynebacterium kroppenstedtii (strain DSM 44385 / CCUG 35717)
Subsystem of Path2Models BMID000000140609, a genome-scale metabolic model of Corynebacterium kroppenstedtii (strain DSM 44385 / CCUG 35717). It holds 1 reaction and 3 genes.
The model assigns no subsystems; reactions are grouped by the KEGG pathway of their KEGG reaction, so a group may be only a fragment of its pathway. Arrows are two-way because the pipeline did not curate directions.

- indole + D-glyceraldehyde 3-phosphate <-> (1S,2R)-1-C-(indol-3-yl)glycerol 3-phosphate(2-) in the intracellular. (1S,2R)-1-C-(indol-3-yl)glycerol 3-phosphate D-glyceraldehyde-3-phosphate-lyase (EC 4.1.2.8, 4.2.1.20), encoded by trpA [ckrop_0797] or MetaCyc_GI7D_783_MONOMER or MetaCyc_GI7D_784_MONOMER. KEGG R02340.